# Fatty acid metabolism - Schlesneria sphaerica
KEGG pathway sspe01212
Organism: Schlesneria sphaerica (Prokaryotes > Bacteria > Planctomycetota > Schlesneria)
Genes are placed on KEGG's reference pathway by orthology. The organism may not use every step.
Only part of this genome's gene assignments is listed here.
Class: Pathway map

## Fatty acid biosynthesis, elongation (module M00083, complete in this genome)
Step 1: Acetyl-[acyl-carrier protein] + Malonyl-[acyl-carrier protein] => Acetoacetyl-[acp]. Acetyl-[acyl-carrier protein] + Malonyl-[acyl-carrier protein] <=> Acetoacetyl-[acp] + CO2 + Acyl-carrier protein (R04355, EC 2.3.1.179). Catalysed by 3-oxoacyl-[acyl-carrier-protein] synthase II: fabF (ACGY09_18945).
Step 2: Acetoacetyl-[acp] => (3R)-3-Hydroxybutanoyl-[acyl-carrier protein]. (3R)-3-Hydroxybutanoyl-[acyl-carrier protein] + NADP+ <=> Acetoacetyl-[acp] + NADPH + H+ (R04533, EC 1.1.1.100). Catalysed by 3-oxoacyl-[acyl-carrier protein] reductase: ACGY09_08265, ACGY09_22285.
Step 3: (3R)-3-Hydroxybutanoyl-[acyl-carrier protein] => But-2-enoyl-[acyl-carrier protein]. Reaction R04428.
Step 4: But-2-enoyl-[acyl-carrier protein] => Butyryl-[acp]. Reaction R04429 or R04430.
Step 5: Butyryl-[acp] + Malonyl-[acyl-carrier protein] => 3-Oxohexanoyl-[acp]. Butyryl-[acp] + Malonyl-[acyl-carrier protein] <=> 3-Oxohexanoyl-[acp] + CO2 + Acyl-carrier protein (R04952, EC 2.3.1.179). Catalysed by 3-oxoacyl-[acyl-carrier-protein] synthase II: fabF.
Step 6: 3-Oxohexanoyl-[acp] => (3R)-3-Hydroxyhexanoyl-[acyl-carrier protein]. (3R)-3-Hydroxyhexanoyl-[acyl-carrier protein] + NADP+ <=> 3-Oxohexanoyl-[acp] + NADPH + H+ (R04953, EC 1.1.1.100). Catalysed by 3-oxoacyl-[acyl-carrier protein] reductase: ACGY09_08265, ACGY09_22285.
Step 7: (3R)-3-Hydroxyhexanoyl-[acyl-carrier protein] => trans-Hex-2-enoyl-[acp]. Reaction R04954.
Step 8: trans-Hex-2-enoyl-[acp] => Hexanoyl-[acp]. Reaction R04955 or R04956.
Step 9: Hexanoyl-[acp] + Malonyl-[acyl-carrier protein] => 3-Oxooctanoyl-[acp]. Hexanoyl-[acp] + Malonyl-[acyl-carrier protein] <=> 3-Oxooctanoyl-[acp] + CO2 + Acyl-carrier protein (R04957, EC 2.3.1.179). Catalysed by 3-oxoacyl-[acyl-carrier-protein] synthase II: fabF.
Step 10: 3-Oxooctanoyl-[acp] => (3R)-3-Hydroxyoctanoyl-[acyl-carrier protein]. (3R)-3-Hydroxyoctanoyl-[acyl-carrier protein] + NADP+ <=> 3-Oxooctanoyl-[acp] + NADPH + H+ (R04536, EC 1.1.1.100). Catalysed by 3-oxoacyl-[acyl-carrier protein] reductase: ACGY09_08265, ACGY09_22285.
Step 11: (3R)-3-Hydroxyoctanoyl-[acyl-carrier protein] => trans-Oct-2-enoyl-[acp]. Reaction R04537.
Step 12: trans-Oct-2-enoyl-[acp] => Octanoyl-[acp]. Reaction R04958 or R04959.
Step 13: Octanoyl-[acp] + Malonyl-[acyl-carrier protein] => 3-Oxodecanoyl-[acp]. Octanoyl-[acp] + Malonyl-[acyl-carrier protein] <=> 3-Oxodecanoyl-[acp] + CO2 + Acyl-carrier protein (R04960, EC 2.3.1.179). Catalysed by 3-oxoacyl-[acyl-carrier-protein] synthase II: fabF.
Step 14: 3-Oxodecanoyl-[acp] => (3R)-3-Hydroxydecanoyl-[acyl-carrier protein]. (3R)-3-Hydroxydecanoyl-[acyl-carrier protein] + NADP+ <=> 3-Oxodecanoyl-[acp] + NADPH (R04534, EC 1.1.1.100). Catalysed by 3-oxoacyl-[acyl-carrier protein] reductase: ACGY09_08265, ACGY09_22285.
Step 15: (3R)-3-Hydroxydecanoyl-[acyl-carrier protein] => trans-Dec-2-enoyl-[acp]. Reaction R04535.
Step 16: trans-Dec-2-enoyl-[acp] => Decanoyl-[acp]. Reaction R04961 or R04962.
Step 17: Decanoyl-[acp] + Malonyl-[acyl-carrier protein] => 3-Oxododecanoyl-[acp]. Decanoyl-[acp] + Malonyl-[acyl-carrier protein] <=> 3-Oxododecanoyl-[acp] + CO2 + Acyl-carrier protein (R04963, EC 2.3.1.179). Catalysed by 3-oxoacyl-[acyl-carrier-protein] synthase II: fabF.
Step 18: 3-Oxododecanoyl-[acp] => (3R)-3-Hydroxydodecanoyl-[acyl-carrier protein]. (3R)-3-Hydroxydodecanoyl-[acyl-carrier protein] + NADP+ <=> 3-Oxododecanoyl-[acp] + NADPH + H+ (R04964, EC 1.1.1.100). Catalysed by 3-oxoacyl-[acyl-carrier protein] reductase: ACGY09_08265, ACGY09_22285.
Step 19: (3R)-3-Hydroxydodecanoyl-[acyl-carrier protein] => trans-Dodec-2-enoyl-[acp]. Reaction R04965.
Step 20: trans-Dodec-2-enoyl-[acp] => Dodecanoyl-[acyl-carrier protein]. Reaction R04724 or R04725.
Step 21: Dodecanoyl-[acyl-carrier protein] + Malonyl-[acyl-carrier protein] => 3-Oxotetradecanoyl-[acp]. Dodecanoyl-[acyl-carrier protein] + Malonyl-[acyl-carrier protein] <=> 3-Oxotetradecanoyl-[acp] + CO2 + Acyl-carrier protein (R04726, EC 2.3.1.179). Catalysed by 3-oxoacyl-[acyl-carrier-protein] synthase II: fabF.
Step 22: 3-Oxotetradecanoyl-[acp] => (3R)-3-Hydroxytetradecanoyl-[acyl-carrier protein]. (3R)-3-Hydroxytetradecanoyl-[acyl-carrier protein] + NADP+ <=> 3-Oxotetradecanoyl-[acp] + NADPH + H+ (R04566, EC 1.1.1.100). Catalysed by 3-oxoacyl-[acyl-carrier protein] reductase: ACGY09_08265, ACGY09_22285.
Step 23: (3R)-3-Hydroxytetradecanoyl-[acyl-carrier protein] => trans-Tetradec-2-enoyl-[acp]. Reaction R04568.
Step 24: trans-Tetradec-2-enoyl-[acp] => Tetradecanoyl-[acp]. Reaction R04966 or R04967.
Step 25: Tetradecanoyl-[acp] + Malonyl-[acyl-carrier protein] => 3-Oxohexadecanoyl-[acp]. Tetradecanoyl-[acp] + Malonyl-[acyl-carrier protein] <=> 3-Oxohexadecanoyl-[acp] + CO2 + Acyl-carrier protein (R04968, EC 2.3.1.179). Catalysed by 3-oxoacyl-[acyl-carrier-protein] synthase II: fabF.
Step 26: 3-Oxohexadecanoyl-[acp] => (3R)-3-Hydroxypalmitoyl-[acyl-carrier protein]. (3R)-3-Hydroxypalmitoyl-[acyl-carrier protein] + NADP+ <=> 3-Oxohexadecanoyl-[acp] + NADPH + H+ (R04543, EC 1.1.1.100). Catalysed by 3-oxoacyl-[acyl-carrier protein] reductase: ACGY09_08265, ACGY09_22285.
Step 27: (3R)-3-Hydroxypalmitoyl-[acyl-carrier protein] => trans-Hexadec-2-enoyl-[acp]. Reaction R04544.
Step 28: trans-Hexadec-2-enoyl-[acp] => Hexadecanoyl-[acp]. Reaction R04969 or R04970.

## Further reactions
* Acetyl-CoA => Malonyl-CoA. ATP + Acetyl-CoA + HCO3- <=> ADP + Orthophosphate + Malonyl-CoA (R00742, EC 6.4.1.2). Catalysed by acetyl-CoA carboxylase, biotin carboxylase subunit: accC (ACGY09_13155); acetyl-CoA carboxylase carboxyl transferase subunit beta: accD (ACGY09_01080); acetyl-CoA carboxylase biotin carboxyl carrier protein: accB (ACGY09_13150).
* Hexadecanoyl-[acp] => 3-Oxostearoyl-[acp]. Hexadecanoyl-[acp] + Malonyl-[acyl-carrier protein] <=> 3-Oxostearoyl-[acp] + Acyl-carrier protein + CO2 (R07762, EC 2.3.1.179). Catalysed by 3-oxoacyl-[acyl-carrier-protein] synthase II: fabF.
* 3-Oxostearoyl-[acp] => (3R)-3-Hydroxyoctadecanoyl-[acyl-carrier protein]. 3-Oxostearoyl-[acp] + NADPH + H+ <=> (3R)-3-Hydroxyoctadecanoyl-[acyl-carrier protein] + NADP+ (R07763, EC 1.1.1.100). Catalysed by 3-oxoacyl-[acyl-carrier protein] reductase: ACGY09_08265, ACGY09_22285.

## Modules complete in this genome
* Fatty acid biosynthesis, elongation (M00083)
